Cardiolipin Biosynthesis CL(14:0/15:0/20:0/22:0) (SMP0273849)

Organism: Mus musculus
Category: Metabolite Pathway / Metabolic

Summary:
Cardiolipin (CL) is an important component of the inner mitochondrial membrane where it constitutes about 20% of the total lipid composition. It is essential for the optimal function of numerous enzymes that are involved in mitochondrial energy metabolism (Wikipedia). Cardiolipin biosynthesis occurs mainly in the mitochondria, but there also exists an alternative synthesis route for CDP-diacylglycerol that takes place in the endoplasmic reticulum. This second route may supplement this pathway. All membrane-localized enzymes are coloured dark green in the image. First, dihydroxyacetone phosphate (or glycerone phosphate) from glycolysis is used by the cytosolic enzyme glycerol-3-phosphate dehydrogenase [NAD(+)] to synthesize sn-glycerol 3-phosphate. Second, the mitochondrial outer membrane enzyme glycerol-3-phosphate acyltransferase esterifies an acyl-group to the sn-1 position of sn-glycerol 3-phosphate to form 1-acyl-sn-glycerol 3-phosphate (lysophosphatidic acid or LPA). Third, the enzyme 1-acyl-sn-glycerol-3-phosphate acyltransferase converts LPA into phosphatidic acid (PA or 1,2-diacyl-sn-glycerol 3-phosphate) by esterifying an acyl-group to the sn-2 position of the glycerol backbone. PA is then transferred to the inner mitochondrial membrane to continue cardiolipin synthesis. Fourth, magnesium-dependent phosphatidate cytidylyltransferase catalyzes the conversion of PA into CDP-diacylglycerol. Fifth, CDP-diacylglycerol--glycerol-3-phosphate 3-phosphatidyltransferase synthesizes phosphatidylglycerophosphate (PGP). Sixth, phosphatidylglycerophosphatase and protein-tyrosine phosphatase dephosphorylates PGP to form phosphatidylglycerol (PG). Last, cardiolipin synthase catalyzes the synthesis of cardiolipin by transferring a phosphatidyl group from a second CDP-diacylglycerol to PG. It requires a divalent metal cation cofactor.

Reactions among these elements:
1. Dihydroxyacetone phosphate + NADH => Glycerol 3-phosphate + NAD; catalysed by Glycerol-3-phosphate dehydrogenase [NAD(+)], cytoplasmic (Gpd1)
2. CDP-DG(14:0/15:0) + Glycerol 3-phosphate => PGP(14:0/15:0) + Cytidine monophosphate; catalysed by CDP-diacylglycerol--glycerol-3-phosphate 3-phosphatidyltransferase, mitochondrial
3. Tetradecanoyl-CoA  + Glycerol 3-phosphate => Coenzyme A + LysoPA(14:0/0:0); catalysed by Glycerol-3-phosphate acyltransferase (Gpam), glycerol-3-phosphate acyltransferase
4. LysoPA(14:0/0:0) + Pentadecanoyl-CoA => Coenzyme A + PA(14:0/15:0); catalysed by 1-Acyl-sn-glycerol-3-phosphate acyltransferase epsilon

Proteins:
Glycerol-3-phosphate dehydrogenase [NAD(+)], cytoplasmic (Gpd1, P13707); Glycerol-3-phosphate dehydrogenase [NAD(+)], cytoplasmic (Gpd1, Q5DTS5); 1-Acyl-sn-glycerol-3-phosphate acyltransferase epsilon (Agpat5, Q9D1E8); 1-acyl-sn-glycerol-3-phosphate acyltransferase epsilon (Agpat5, Q8CGN6); Phosphatidate cytidylyltransferase 2 (Cds2, Q99L43); Phosphatidate cytidylyltransferase 2 (Cds2, Q6NSU1); CDP-diacylglycerol--glycerol-3-phosphate 3-phosphatidyltransferase, mitochondrial (Pgs1, Q8BHF7); CDP-diacylglycerol--glycerol-3-phosphate 3-phosphatidyltransferase, mitochondrial (Pgs1, Q8R4R7); Phosphatidylglycerophosphatase and protein-tyrosine phosphatase 1 (Ptpmt1, Q66GT5); Phosphatidylglycerophosphatase and protein-tyrosine phosphatase 1 (Ptpmt1, Q9D622); Glycerol-3-phosphate acyltransferase; Cardiolipin synthase

Genes in the diagram:
Gpam, Crls1

Metabolites:
CDP-DG(14:0/15:0); CDP-DG(20:0/22:0); CL(14:0/15:0/20:0/22:0); Coenzyme A; Cytidine monophosphate; Cytidine triphosphate; Dihydroxyacetone phosphate; Glycerol 3-phosphate; Hydrogen Ion; LysoPA(14:0/0:0); NAD; NADH; PA(14:0/15:0); Pentadecanoyl-CoA; PG(16:0/16:0); PGP(14:0/15:0); Phosphate; Pyrophosphate; Tetradecanoyl-CoA ; Water

References:
PMID 3027100, PMID 3755721, PMID 3015943, PMID 1721057, PMID 16682971, PMID 16141072